AGORA2 Blautia nov ERR2230136: genome-scale metabolic model of Blautia nov ERR2230136 (version 2.01)
AGORA2 reconstructs the metabolism of human-associated microbes: drafts from KBase/ModelSEED refined with the DEMETER pipeline (Heinken et al. 2023, PMID 36658342).

The model has 1075 reactions, 983 metabolites and 774 genes. Metabolites by compartment: cytosol 870, extracellular space 113.

Subsystems (reactions, genes):
- Glycerophospholipid metabolism: 166, 31
- Exchange/demand reaction: 123, 124
- Transport, extracellular: 122, 120
- Fatty acid synthesis: 88, 6
- Cell wall biosynthesis: 38, 24
- Nucleotide interconversion: 38, 33
- Vitamin B12 metabolism: 25, 18
- Glycolysis/gluconeogenesis: 23, 36
- Pyrimidine synthesis: 23, 20
- Folate metabolism: 22, 21
- Valine, leucine, and isoleucine metabolism: 20, 14
- Pyruvate metabolism: 20, 26
- Starch and sucrose metabolism: 19, 14
- Peptide metabolism: 18, 4
- Methionine and cysteine metabolism: 16, 16
- Pentose phosphate pathway: 16, 24
- NAD metabolism: 15, 10
- Terpenoid backbone biosynthesis: 14, 10
- Arginine and proline metabolism: 13, 18
- Ubiquinone and other terpenoid-quinone biosynthesis: 13, 0
- Glycine, serine, alanine, and threonine metabolism: 13, 13
- Aminosugar metabolism: 11, 11
- Purine synthesis: 11, 9
- Histidine metabolism: 11, 12
- Phenylalanine metabolism: 10, 14
- Citric acid cycle: 10, 8
- Purine catabolism: 9, 11
- Thiamine metabolism: 9, 13
- Vitamin B2 metabolism: 9, 11
- Vitamin B6 metabolism: 8, 5
- Urea cycle: 8, 8
- CoA synthesis: 8, 8
- Alanine and aspartate metabolism: 8, 10
- Tryptophan metabolism: 8, 7
- Pyrimidine catabolism: 8, 6
- Lysine metabolism: 7, 9
- Reactions with no subsystem: 6, 16
- Wood-Ljungdahl Pathway: 6, 0
- Fructose and mannose metabolism: 6, 11
- Pentose and glucuronate interconversions: 5, 5
- Heme synthesis: 5, 5
- Galactose metabolism: 5, 13
- Plant polysaccharide degradation: 5, 6
- Glutamate metabolism: 5, 10
- Propanoate metabolism: 4, 6
- Nucleotide salvage pathway: 4, 3
- Cholesterol metabolism: 4, 3
- Glyoxylate and dicarboxylate metabolism: 4, 10
- Unassigned: 4, 5
- Beta-alanine metabolism: 3, 1
- Sulfur metabolism: 3, 7
- Tyrosine metabolism: 3, 6
- Butanoate metabolism: 2, 1
- Fatty acid oxidation: 2, 3
- Glutathione metabolism: 2, 4
- Biotin metabolism: 2, 5
- Nucleotide sugar metabolism: 2, 3
- Lipopolysaccharide biosynthesis: 2, 5
- tRNA Charging: 2, 2
- Methane metabolism: 1, 3
- Benzoate degradation: 1, 1
- Tetrahydrobiopterin metabolism: 1, 1
- Biosynthesis of siderophore group nonribosomal peptides: 1, 1
- Squalene and cholesterol synthesis: 1, 1
- Oxidative phosphorylation: 1, 1
- Selenoamino acid metabolism: 1, 1
- Naphthalene degradation: 1, 1
- ROS detoxification: 1, 4